AGORA2 Clostridium paraputrificum AGR2156: Galactose metabolism
Organism: Clostridium paraputrificum AGR2156
9 reactions and 16 genes.

reaction | equation | compartment | EC | gene rule | PMID
DDPGALA: 2-dehydro-3-deoxy-6-phosphogalactonate aldolase | 2-Dehydro-3-deoxy-D-galactonate 6-phosphate <=> Glyceraldehyde 3-phosphate + Pyruvate | cytosol | 4.1.2.21 | g.208693.CDS.904 | -
TGBPA: Tagatose-bisphosphate aldolase | D-Tagatose 1,6-biphosphate <=> Dihydroxyacetone phosphate + Glyceraldehyde 3-phosphate | cytosol | 4.1.2.40 | g.208693.CDS.2156 or g.208693.CDS.534 | -
GAL6PI: galactose-6-phosphate isomerase | 6-Phospho-D-galactose <=> D-Tagatose 6-phosphate | cytosol | 5.3.1.26 | (g.208693.CDS.699 or g.208693.CDS.2958) or (g.208693.CDS.924 or g.208693.CDS.2251) | -
LACZ: b-galactosidase | H2O + Lactose => D-Galactose + D-glucose | cytosol | 3.2.1.23 | (g.208693.CDS.1873 or g.208693.CDS.598 or g.208693.CDS.521 or g.208693.CDS.2929) or (g.208693.CDS.1873 or g.208693.CDS.521 or g.208693.CDS.598 or g.208693.CDS.2929) | -
GALK: Galactokinase | ATP + D-Galactose => ADP + D-galactopyranose 1-phosphate + H+ | cytosol | 2.7.1.6 | g.208693.CDS.2920 | -
GALT: Galactose-1-Phosphate Uridylyltransferase | D-galactopyranose 1-phosphate + H+ + UTP <=> Diphosphate + UDP-D-galactose(2-) | cytosol | 2.7.7.10, 2.7.7.64 | g.208693.CDS.2612 | -
UDPG4E: UDPglucose 4-Epimerase | UDPglucose <=> UDP-D-galactose(2-) | cytosol | 5.1.3.2 | g.208693.CDS.932 or g.208693.CDS.2802 | -
UGLT: UDPglucose-Hexose-1-Phosphate Uridylyltransferase | D-galactopyranose 1-phosphate + UDPglucose <=> D-Glucose 1-phosphate + UDP-D-galactose(2-) | cytosol | 2.7.7.12 | - | -
GALU: UTP-Glucose-1-Phosphate Uridylyltransferase | D-Glucose 1-phosphate + H+ + UTP <=> Diphosphate + UDPglucose | cytosol | 2.7.7.9 | g.208693.CDS.185 | -

Genes: g.208693.CDS.904, g.208693.CDS.699, g.208693.CDS.2958, g.208693.CDS.924, g.208693.CDS.2251, g.208693.CDS.2920, g.208693.CDS.2612, g.208693.CDS.185, g.208693.CDS.1873, g.208693.CDS.598, g.208693.CDS.521, g.208693.CDS.2929, g.208693.CDS.2156, g.208693.CDS.534, g.208693.CDS.932, g.208693.CDS.2802